Pathway: Metabolic pathways - Phocoena sinus (vaquita) (part 3 of 15)
KEGG pathway psiu01100
Organism: Phocoena sinus (vaquita) (Eukaryotes > Animals > Mammals > Artiodactyla)
Projected from a reference pathway through KEGG orthologs, so not all of it need apply to this organism.

## GPI-anchor biosynthesis, core oligosaccharide (module M00065, complete in this genome)
4) (GlcN)1 (Ino(acyl)-P)1 <=> (GlcN)1 (Ino(acyl)-P)1 (Man)1. Dolichyl phosphate D-mannose + G00145 <=> Dolichyl phosphate + G00146 (R05919, EC 2.4.1.-). Catalysed by GPI mannosyltransferase 1 subunit M: PIGM (116761808); GPI mannosyltransferase 1 subunit X: PIGX (116752635).
5) (GlcN)1 (Ino(acyl)-P)1 (Man)1 <=> (GlcN)1 (Ino(acyl)-P)1 (Man)2. G00146 + Dolichyl phosphate D-mannose <=> G13128 + Dolichyl phosphate (R12350, EC 2.4.1.-). Catalysed by GPI mannosyltransferase 2: PIGV (116763239).
6) (GlcN)1 (Ino(acyl)-P)1 (Man)2 <=> (GlcN)1 (Ino(acyl)-P)1 (Man)2 (EtN)1 (P)1. G13128 + Phosphatidylethanolamine <=> G00148 + 1,2-Diacyl-sn-glycerol (R12351, EC 2.7.-.-). Catalysed by GPI ethanolamine phosphate transferase 1: PIGN (116738935).
7) (GlcN)1 (Ino(acyl)-P)1 (Man)2 (EtN)1 (P)1 <=> (GlcN)1 (Ino(acyl)-P)1 (Man)3 (EtN)1 (P)1. Dolichyl phosphate D-mannose + G00148 <=> Dolichyl phosphate + G00149 (R05922, EC 2.4.1.-). Catalysed by GPI mannosyltransferase 3: PIGB (116749572).
8) (GlcN)1 (Ino(acyl)-P)1 (Man)3 (EtN)1 (P)1 <=> (GlcN)1 (Ino(acyl)-P)1 (Man)3 (EtN)2 (P)2. Phosphatidylethanolamine + G00149 <=> 1,2-Diacyl-sn-glycerol + G13044 (R08107, EC 2.7.-.-). Catalysed by GPI ethanolamine phosphate transferase 2/3 subunit F: PIGF (116764540); GPI ethanolamine phosphate transferase 3 subunit O: PIGO (116755978).
9) (GlcN)1 (Ino(acyl)-P)1 (Man)3 (EtN)2 (P)2 <=> (GlcN)1 (Ino(acyl)-P)1 (Man)3 (EtN)3 (P)3. Phosphatidylethanolamine + G13044 <=> 1,2-Diacyl-sn-glycerol + G13152 (R12702, EC 2.7.-.-). Catalysed by GPI ethanolamine phosphate transferase 2/3 subunit F: PIGF; ethanolamine phosphate transferase 2 subunit G: PIGG (116754123).

## Gluconeogenesis, oxaloacetate => fructose-6P (module M00003, complete in this genome)
1) Oxaloacetate <=> Phosphoenolpyruvate. GTP + Oxaloacetate <=> GDP + Phosphoenolpyruvate + CO2 (R00431, EC 4.1.1.32). Catalysed by phosphoenolpyruvate carboxykinase (GTP): PCK1 (116740888), PCK2 (116749461). Alternatively: ITP + Oxaloacetate <=> IDP + Phosphoenolpyruvate + CO2 (R00726, EC 4.1.1.32). Catalysed by phosphoenolpyruvate carboxykinase (GTP): PCK1, PCK2.
2) Phosphoenolpyruvate <=> 2-Phospho-D-glycerate. Reaction R00658 (ENO3, ENO1, ENO2, ENO4), as in step 9 of module M00001.
3) 2-Phospho-D-glycerate <=> 3-Phospho-D-glycerate. Reaction R01518 (PGAM1, PGAM2, BPGM, 116764955), as in step 8 of module M00001.
4) 3-Phospho-D-glycerate <=> 3-Phospho-D-glyceroyl phosphate. Reaction R01512 (116744184, PGK1), as in step 7 of module M00001.
5) 3-Phospho-D-glyceroyl phosphate <=> D-Glyceraldehyde 3-phosphate. Reaction R01061 (116739637, GAPDH, GAPDHS), as in step 6 of module M00001.
6) D-Glyceraldehyde 3-phosphate <=> Glycerone phosphate. Reaction R01015 (TPI1), as in step 5 of module M00001.
7) Glycerone phosphate + D-Glyceraldehyde 3-phosphate <=> D-Fructose 1,6-bisphosphate. Reaction R01068 (ALDOA, ALDOC, ALDOB), as in step 4 of module M00001.
8) D-Fructose 1,6-bisphosphate <=> D-Fructose 6-phosphate. D-Fructose 1,6-bisphosphate + H2O <=> D-Fructose 6-phosphate + Orthophosphate (R00762, EC 3.1.3.11). Catalysed by fructose-1,6-bisphosphatase I: FBP1 (116755412), FBP2 (116755592).

## N-glycan biosynthesis, complex type (module M00075, complete in this genome)
1) (GlcNAc)3 (Man)5 (Asn)1 <=> (GlcNAc)3 (Man)3 (Asn)1. G00013 + 2 H2O <=> G00014 + 2 alpha-D-Mannose (R05984, EC 3.2.1.114). Catalysed by alpha-mannosidase II: MAN2A2 (116747493), MAN2A1 (116751733).
2) (GlcNAc)3 (Man)3 (Asn)1 <=> (GlcNAc)4 (Man)3 (Asn)1. UDP-N-acetyl-D-glucosamine + G00014 <=> UDP + G00015 (R05985, EC 2.4.1.143). Catalysed by alpha-1,6-mannosyl-glycoprotein beta-1,2-N-acetylglucosaminyltransferase: MGAT2 (116749043).
3) (GlcNAc)4 (Man)3 (Asn)1 <=> (GlcNAc)5 (Man)3 (Asn)1. UDP-N-acetyl-D-glucosamine + G00015 <=> UDP + G00019 (R05986, EC 2.4.1.144). Catalysed by beta-1,4-mannosyl-glycoprotein beta-1,4-N-acetylglucosaminyltransferase: MGAT3 (116760718).
4) From the product of step 2: (GlcNAc)4 (Man)3 (Asn)1 <=> (GlcNAc)5 (Man)3 (Asn)1. UDP-N-acetyl-D-glucosamine + G00015 <=> UDP + G00020 (R05987, EC 2.4.1.145). Catalysed by alpha-1,3-mannosylglycoprotein beta-1,4-N-acetylglucosaminyltransferase A/B: MGAT4B (116751714), MGAT4A (116764607).
5) (GlcNAc)5 (Man)3 (Asn)1 <=> (GlcNAc)6 (Man)3 (Asn)1. UDP-N-acetyl-D-glucosamine + G00020 <=> UDP + G00021 (R05991, EC 2.4.1.155). Catalysed by alpha-1,3(6)-mannosylglycoprotein beta-1,6-N-acetyl-glucosaminyltransferase: MGAT5 (116757192); mannosyl alpha-1,6-glycoprotein beta-1,6-N-acetyl-glucosaminyltransferase, isozyme B: MGAT5B (116745787).
6) (GlcNAc)6 (Man)3 (Asn)1 <=> (GlcNAc)7 (Man)3 (Asn)1. UDP-N-acetyl-D-glucosamine + G00021 <=> UDP + G00022 (R05992, EC 2.4.1.201). Catalysed by alpha-1,3-mannosylglycoprotein beta-1,4-N-acetylglucosaminyltransferase C: MGAT4C (116760966).
7) From the product of step 2: (GlcNAc)4 (Man)3 (Asn)1 <=> Core fucose. GDP-L-fucose + G00015 <=> GDP + Core fucose (R05988, EC 2.4.1.68). Catalysed by glycoprotein 6-alpha-L-fucosyltransferase: FUT8 (116748845).
8) Core fucose <=> (Gal)2 (GlcNAc)4 (LFuc)1 (Man)3 (Asn)1. 2 UDP-D-galactose + Core fucose <=> 2 UDP + G00017 (R05989, EC 2.4.1.38). Catalysed by beta-1,4-galactosyltransferase 1: B4GALT1 (116755411); beta-1,4-galactosyltransferase 2: B4GALT2 (116753649); beta-1,4-galactosyltransferase 3: B4GALT3 (116759288).
9) (Gal)2 (GlcNAc)4 (LFuc)1 (Man)3 (Asn)1 <=> DS 3. 2 CMP-N-acetylneuraminate + G00017 <=> 2 CMP + DS 3 (R05990, EC 2.4.3.1). Catalysed by beta-galactoside alpha-2,6-sialyltransferase (sialyltransferase 1): ST6GAL1 (116753628).

## Adenine ribonucleotide degradation, AMP => Urate (module M00958, complete in this genome)
1) AMP <=> IMP. AMP + H2O <=> IMP + Ammonia (R00181, EC 3.5.4.6). Catalysed by AMP deaminase: AMPD2 (116755372), AMPD3 (116757436), AMPD1 (116757790).
2) IMP <=> Inosine. IMP + H2O <=> Inosine + Orthophosphate (R01126, EC 3.1.3.5). Catalysed by 5'-nucleotidase: NT5C2 (116741554), NT5C (116745145), NT5M (116746369), NT5C1A (116763930), NT5DC4 (116764058), NT5C1B (116764665); 5'-nucleotidase: NT5E (116763766).
3) From the substrate of step 1: AMP <=> Adenosine. AMP + H2O <=> Adenosine + Orthophosphate (R00183, EC 3.1.3.5). Catalysed by 5'-nucleotidase: NT5C2, NT5C, NT5M, NT5C1A, NT5DC4, NT5C1B; 5'-nucleotidase: NT5E.
4) Adenosine <=> Inosine. Adenosine + H2O <=> Inosine + Ammonia (R01560, EC 3.5.4.4). Catalysed by adenosine deaminase: ADA (116739751); purine-nucleoside/S-methyl-5'-thioadenosine phosphorylase / adenosine deaminase: LACC1; adenosine deaminase CECR1: ADA2 (116760802).
5) Inosine <=> Hypoxanthine. Inosine + Orthophosphate <=> Hypoxanthine + alpha-D-Ribose 1-phosphate (R01863, EC 2.4.2.1). Catalysed by purine-nucleoside phosphorylase: PNP (116749555); purine-nucleoside/S-methyl-5'-thioadenosine phosphorylase / adenosine deaminase: LACC1.
6) Hypoxanthine <=> Xanthine. Hypoxanthine + NAD+ + H2O <=> Xanthine + NADH + H+ (R01768, EC 1.17.1.4). Catalysed by xanthine dehydrogenase/oxidase: XDH (116763997). Alternatively: Hypoxanthine + Oxygen + H2O <=> Xanthine + Hydrogen peroxide (R01769, EC 1.17.3.2). Catalysed by xanthine dehydrogenase/oxidase: XDH.
7) Xanthine <=> Urate. Xanthine + NAD+ + H2O <=> Urate + NADH + H+ (R02103, EC 1.17.1.4). Catalysed by xanthine dehydrogenase/oxidase: XDH. Alternatively: Xanthine + H2O + Oxygen <=> Urate + Hydrogen peroxide (R02107, EC 1.17.3.2). Catalysed by xanthine dehydrogenase/oxidase: XDH.

## Deoxyribonucleotide biosynthesis, ADP/GDP/CDP/UDP => dATP/dGTP/dCTP/dUTP (module M00053, complete in this genome)
1) ADP <=> dADP. dADP + Thioredoxin disulfide + H2O <=> Thioredoxin + ADP (R02017, EC 1.17.4.1). Catalysed by ribonucleoside-diphosphate reductase subunit M1: RRM1 (116758138); ribonucleoside-diphosphate reductase subunit M2: RRM2B (116742643), 116757015, RRM2 (116764644).
2) dADP <=> dATP. ATP + dADP <=> ADP + dATP (R01137, EC 2.7.4.6). Catalysed by nucleoside-diphosphate kinase: NME4 (116740310), NME3 (116740919), NME2 (116745718), 116745719, NME7 (116753461), NME6 (116762908); adenylate/nucleoside-diphosphate kinase: AK9 (116763757).
3) New starting compound: GDP <=> dGDP. dGDP + Thioredoxin disulfide + H2O <=> GDP + Thioredoxin (R02019, EC 1.17.4.1). Catalysed by ribonucleoside-diphosphate reductase subunit M1: RRM1; ribonucleoside-diphosphate reductase subunit M2: RRM2B, 116757015, RRM2.
4) dGDP <=> dGTP. ATP + dGDP <=> ADP + dGTP (R01857, EC 2.7.4.6). Catalysed by nucleoside-diphosphate kinase: NME4, NME3, NME2, 116745719, NME7, NME6; adenylate/nucleoside-diphosphate kinase: AK9.
5) New starting compound: CDP <=> dCDP. dCDP + Thioredoxin disulfide + H2O <=> Thioredoxin + CDP (R02024, EC 1.17.4.1). Catalysed by ribonucleoside-diphosphate reductase subunit M1: RRM1; ribonucleoside-diphosphate reductase subunit M2: RRM2B, 116757015, RRM2.
6) dCDP <=> dCTP. ATP + dCDP <=> ADP + dCTP (R02326, EC 2.7.4.6). Catalysed by nucleoside-diphosphate kinase: NME4, NME3, NME2, 116745719, NME7, NME6; adenylate/nucleoside-diphosphate kinase: AK9.
7) New starting compound: UDP <=> dUDP. dUDP + Thioredoxin disulfide + H2O <=> Thioredoxin + UDP (R02018, EC 1.17.4.1). Catalysed by ribonucleoside-diphosphate reductase subunit M1: RRM1; ribonucleoside-diphosphate reductase subunit M2: RRM2B, 116757015, RRM2.
8) dUDP <=> dUTP. ATP + dUDP <=> ADP + dUTP (R02331, EC 2.7.4.6). Catalysed by nucleoside-diphosphate kinase: NME4, NME3, NME2, 116745719, NME7, NME6; adenylate/nucleoside-diphosphate kinase: AK9.

## Glucuronate pathway (uronate pathway) (module M00014, complete in this genome)
1) UDP-glucose <=> UDP-glucuronate. UDP-glucose + H2O + 2 NAD+ <=> UDP-glucuronate + 2 NADH + 2 H+ (R00286, EC 1.1.1.22). Catalysed by UDPglucose 6-dehydrogenase: UGDH (116754042).
2) UDP-glucuronate <=> beta-D-Glucuronoside. UDP-glucuronate + ROH <=> UDP + beta-D-Glucuronoside (R01383, EC 2.4.1.17). Catalysed by glucuronosyltransferase: 116753975, 116754756, 116754758, 116757118.
3) beta-D-Glucuronoside <=> D-Glucuronate. H2O + beta-D-Glucuronoside <=> D-Glucuronate + Alcohol (R01478, EC 3.2.1.31). Catalysed by beta-glucuronidase: GUSB (116739764); klotho: KL (116743016).
4) D-Glucuronate <=> L-Gulonate. L-Gulonate + NADP+ <=> D-Glucuronate + NADPH + H+ (R01481, EC 1.1.1.2). Catalysed by alcohol dehydrogenase (NADP+): AKR1A1 (116741154).
5) L-Gulonate <=> 3-Dehydro-L-gulonate. L-Gulonate + NAD+ <=> 3-Dehydro-L-gulonate + NADH + H+ (R02640, EC 1.1.1.45). Catalysed by L-gulonate 3-dehydrogenase: CRYL1 (116742905).
6) 3-Dehydro-L-gulonate <=> L-Xylulose. Reaction R01905. No gene is listed for this step.
7) L-Xylulose <=> Xylitol. Xylitol + NADP+ <=> L-Xylulose + NADPH + H+ (R01904, EC 1.1.1.10). Catalysed by L-xylulose reductase: 116745705.
8) Xylitol <=> D-Xylulose. Xylitol + NAD+ <=> D-Xylulose + NADH + H+ (R01896, EC 1.1.1.14). Catalysed by L-iditol 2-dehydrogenase: SORD (116749703).
9) D-Xylulose <=> D-Xylulose 5-phosphate. ATP + D-Xylulose <=> ADP + D-Xylulose 5-phosphate (R01639, EC 2.7.1.17). Catalysed by xylulokinase: XYLB (116762240).

## Heparan sulfate degradation (module M00078, complete in this genome)
1) Heparan sulfate <=> (GlcA)2 (GlcN)1 (GlcNAc)1 (LIdoA)1 (S)4. Heparan sulfate + H2O <=> Heparan sulfate + G13034 (R07811, EC 3.2.1.166, 3.2.1.-). Catalysed by heparanase: HPSE (116754204); heparanase 2: HPSE2 (116741589).
2) (GlcA)2 (GlcN)1 (GlcNAc)1 (LIdoA)1 (S)4 <=> (GlcA)2 (GlcN)1 (GlcNAc)1 (LIdoA)1 (S)3. G13034 + H2O <=> G13035 + Sulfate (R07812, EC 3.1.6.13). Catalysed by iduronate 2-sulfatase: IDS (116747351).
3) (GlcA)2 (GlcN)1 (GlcNAc)1 (LIdoA)1 (S)3 <=> (GlcA)2 (GlcN)1 (GlcNAc)1 (S)3. G13035 + H2O <=> G13036 + L-Iduronic acid (R07813, EC 3.2.1.76). Catalysed by L-iduronidase: IDUA (116754200).
4) (GlcA)2 (GlcN)1 (GlcNAc)1 (S)3 <=> (GlcA)2 (GlcN)1 (GlcNAc)1 (S)2. G13036 + H2O <=> G13037 + Sulfate (R07814, EC 3.10.1.1). Catalysed by N-sulfoglucosamine sulfohydrolase: SGSH (116746061).
5) (GlcA)2 (GlcN)1 (GlcNAc)1 (S)2 <=> (GlcA)2 (GlcNAc)2 (S)2. Acetyl-CoA + G13037 <=> CoA + G13038 (R07815, EC 2.3.1.78). Catalysed by heparan-alpha-glucosaminide N-acetyltransferase: HGSNAT (116746730).
6) (GlcA)2 (GlcNAc)2 (S)2 <=> (GlcA)2 (GlcNAc)1 (S)2. G13038 + H2O <=> G13039 + N-Acetyl-D-glucosamine (R07816, EC 3.2.1.50). Catalysed by alpha-N-acetylglucosaminidase: NAGLU (116744974).
7) (GlcA)2 (GlcNAc)1 (S)2 <=> (GlcA)2 (GlcNAc)1 (S)1. Reaction R07817. No gene is listed for this step.
8) (GlcA)2 (GlcNAc)1 (S)1 <=> (GlcA)1 (GlcNAc)1 (S)1. G13040 + H2O <=> G09660 + D-Glucuronate (R07818, EC 3.2.1.31). Catalysed by beta-glucuronidase: GUSB.
9) (GlcA)1 (GlcNAc)1 (S)1 <=> (GlcA)1 (GlcNAc)1. G09660 + H2O <=> G02632 + Sulfate (R07819, EC 3.1.6.14). Catalysed by N-acetylglucosamine-6-sulfatase: GNS (116760061).

## beta-Oxidation, peroxisome, VLCFA (module M00861, complete in this genome)
1) (6Z,9Z,12Z,15Z,18Z,21Z)-Tetracosahexaenoyl-CoA => (2E,6Z,9Z,12Z,15Z,18Z,21Z)-Tetracosaheptaenoyl-CoA. (6Z,9Z,12Z,15Z,18Z,21Z)-Tetracosahexaenoyl-CoA + Oxygen <=> (2E,6Z,9Z,12Z,15Z,18Z,21Z)-Tetracosaheptaenoyl-CoA + Hydrogen peroxide (R07934, EC 1.3.3.6). Catalysed by acyl-CoA oxidase: ACOX1, ACOX3.
2) (2E,6Z,9Z,12Z,15Z,18Z,21Z)-Tetracosaheptaenoyl-CoA => (3R,6Z,9Z,12Z,15Z,18Z,21Z)-3-Hydroxytetracosahexaenoyl-CoA. (3R,6Z,9Z,12Z,15Z,18Z,21Z)-3-Hydroxytetracosahexaenoyl-CoA <=> (2E,6Z,9Z,12Z,15Z,18Z,21Z)-Tetracosaheptaenoyl-CoA + H2O (R07935, EC 4.2.1.119). Catalysed by (3R)-3-hydroxyacyl-CoA dehydrogenase / 3a,7a,12a-trihydroxy-5b-cholest-24-enoyl-CoA hydratase / enoyl-CoA hydratase 2: HSD17B4 (116751686).
3) (3R,6Z,9Z,12Z,15Z,18Z,21Z)-3-Hydroxytetracosahexaenoyl-CoA => (6Z,9Z,12Z,15Z,18Z,21Z)-3-Oxotetracosahexaenoyl-CoA. (3R,6Z,9Z,12Z,15Z,18Z,21Z)-3-Hydroxytetracosahexaenoyl-CoA + NAD+ <=> (6Z,9Z,12Z,15Z,18Z,21Z)-3-Oxotetracosahexaenoyl-CoA + NADH + H+ (R07936, EC 1.1.1.-). Catalysed by (3R)-3-hydroxyacyl-CoA dehydrogenase / 3a,7a,12a-trihydroxy-5b-cholest-24-enoyl-CoA hydratase / enoyl-CoA hydratase 2: HSD17B4.
4) (6Z,9Z,12Z,15Z,18Z,21Z)-3-Oxotetracosahexaenoyl-CoA => (4Z,7Z,10Z,13Z,16Z,19Z)-Docosahexaenoyl-CoA. (4Z,7Z,10Z,13Z,16Z,19Z)-Docosahexaenoyl-CoA + Acetyl-CoA <=> CoA + (6Z,9Z,12Z,15Z,18Z,21Z)-3-Oxotetracosahexaenoyl-CoA (R07937, EC 2.3.1.16, 2.3.1.176). Catalysed by acetyl-CoA acyltransferase 1: ACAA1; sterol carrier protein 2: SCP2 (116755305).
5) New starting compound: (6Z,9Z,12Z,15Z,18Z)-Tetracosapentaenoyl-CoA => (2E,6Z,9Z,12Z,15Z,18Z)-Tetracosahexaenoyl-CoA. (6Z,9Z,12Z,15Z,18Z)-Tetracosapentaenoyl-CoA + Oxygen <=> (2E,6Z,9Z,12Z,15Z,18Z)-Tetracosahexaenoyl-CoA + Hydrogen peroxide (R07950, EC 1.3.3.6). Catalysed by acyl-CoA oxidase: ACOX1, ACOX3.
6) (2E,6Z,9Z,12Z,15Z,18Z)-Tetracosahexaenoyl-CoA => (3R,6Z,9Z,12Z,15Z,18Z)-3-Hydroxytetracosapentaenoyl-CoA. (3R,6Z,9Z,12Z,15Z,18Z)-3-Hydroxytetracosapentaenoyl-CoA <=> (2E,6Z,9Z,12Z,15Z,18Z)-Tetracosahexaenoyl-CoA + H2O (R07951, EC 4.2.1.119). Catalysed by (3R)-3-hydroxyacyl-CoA dehydrogenase / 3a,7a,12a-trihydroxy-5b-cholest-24-enoyl-CoA hydratase / enoyl-CoA hydratase 2: HSD17B4.
7) (3R,6Z,9Z,12Z,15Z,18Z)-3-Hydroxytetracosapentaenoyl-CoA => (6Z,9Z,12Z,15Z,18Z)-3-Oxotetracosapentaenoyl-CoA. (3R,6Z,9Z,12Z,15Z,18Z)-3-Hydroxytetracosapentaenoyl-CoA + NAD+ <=> (6Z,9Z,12Z,15Z,18Z)-3-Oxotetracosapentaenoyl-CoA + NADH + H+ (R07952, EC 1.1.1.-). Catalysed by (3R)-3-hydroxyacyl-CoA dehydrogenase / 3a,7a,12a-trihydroxy-5b-cholest-24-enoyl-CoA hydratase / enoyl-CoA hydratase 2: HSD17B4.
8) (6Z,9Z,12Z,15Z,18Z)-3-Oxotetracosapentaenoyl-CoA => (4Z,7Z,10Z,13Z,16Z)-Docosapentaenoyl-CoA. (4Z,7Z,10Z,13Z,16Z)-Docosapentaenoyl-CoA + Acetyl-CoA <=> CoA + (6Z,9Z,12Z,15Z,18Z)-3-Oxotetracosapentaenoyl-CoA (R07953, EC 2.3.1.16, 2.3.1.176). Catalysed by acetyl-CoA acyltransferase 1: ACAA1; sterol carrier protein 2: SCP2.

## Heme biosynthesis, animals and fungi, glycine => heme (module M00868, complete in this genome)
1) Glycine <=> 5-Aminolevulinate. Succinyl-CoA + Glycine <=> 5-Aminolevulinate + CoA + CO2 (R00830, EC 2.3.1.37). Catalysed by 5-aminolevulinate synthase: ALAS2 (116747431), ALAS1 (116762556).
2) 5-Aminolevulinate <=> Porphobilinogen. 2 5-Aminolevulinate <=> Porphobilinogen + 2 H2O (R00036, EC 4.2.1.24). Catalysed by porphobilinogen synthase: ALAD (116755613).
3) Porphobilinogen <=> Hydroxymethylbilane. 4 Porphobilinogen + H2O <=> Hydroxymethylbilane + 4 Ammonia (R00084, EC 2.5.1.61). Catalysed by hydroxymethylbilane synthase: HMBS (116758729), 116763572.
4) Hydroxymethylbilane <=> Uroporphyrinogen III. Hydroxymethylbilane <=> Uroporphyrinogen III + H2O (R03165, EC 4.2.1.75). Catalysed by uroporphyrinogen-III synthase: UROS (116741749), 116761203.
5) Uroporphyrinogen III <=> Coproporphyrinogen III. Uroporphyrinogen III <=> Coproporphyrinogen III + 4 CO2 (R03197, EC 4.1.1.37). Catalysed by uroporphyrinogen decarboxylase: UROD (116757722).
6) Coproporphyrinogen III <=> Protoporphyrinogen IX. Coproporphyrinogen III + Oxygen <=> Protoporphyrinogen IX + 2 CO2 + 2 H2O (R03220, EC 1.3.3.3). Catalysed by coproporphyrinogen III oxidase: CPOX (116753345).
7) Protoporphyrinogen IX <=> Protoporphyrin. Protoporphyrinogen IX + 3 Oxygen <=> Protoporphyrin + 3 Hydrogen peroxide (R03222, EC 1.3.3.4). Catalysed by protoporphyrinogen/coproporphyrinogen III oxidase: PPOX (116759269).
8) Protoporphyrin <=> Heme. Protoporphyrin + Fe2+ <=> Heme + 2 H+ (R00310, EC 4.98.1.1). Catalysed by protoporphyrin/coproporphyrin ferrochelatase: FECH (116739022).

## beta-Oxidation, peroxisome, tri/dihydroxycholestanoyl-CoA => choloyl/chenodeoxycholoyl-CoA (module M00862, complete in this genome)
1) (25S)-3alpha,7alpha,12alpha-Trihydroxy-5beta-cholestan-26-oyl-CoA <=> (24E)-3alpha,7alpha,12alpha-Trihydroxy-5beta-cholest-24-enoyl-CoA. (25S)-3alpha,7alpha,12alpha-Trihydroxy-5beta-cholestan-26-oyl-CoA + Acceptor <=> (24E)-3alpha,7alpha,12alpha-Trihydroxy-5beta-cholest-24-enoyl-CoA + Reduced acceptor (R08735, EC 1.17.99.3). Catalysed by 3alpha,7alpha,12alpha-trihydroxy-5beta-cholestanoyl-CoA 24-hydroxylase: ACOX2 (116762734).
2) (24E)-3alpha,7alpha,12alpha-Trihydroxy-5beta-cholest-24-enoyl-CoA <=> (24R,25R)-3alpha,7alpha,12alpha,24-Tetrahydroxy-5beta-cholestanoyl-CoA. (24R,25R)-3alpha,7alpha,12alpha,24-Tetrahydroxy-5beta-cholestanoyl-CoA <=> (24E)-3alpha,7alpha,12alpha-Trihydroxy-5beta-cholest-24-enoyl-CoA + H2O (R04813, EC 4.2.1.107). Catalysed by (3R)-3-hydroxyacyl-CoA dehydrogenase / 3a,7a,12a-trihydroxy-5b-cholest-24-enoyl-CoA hydratase / enoyl-CoA hydratase 2: HSD17B4.
3) (24R,25R)-3alpha,7alpha,12alpha,24-Tetrahydroxy-5beta-cholestanoyl-CoA <=> 3alpha,7alpha,12alpha-Trihydroxy-5beta-24-oxocholestanoyl-CoA. (24R,25R)-3alpha,7alpha,12alpha,24-Tetrahydroxy-5beta-cholestanoyl-CoA + NAD+ <=> 3alpha,7alpha,12alpha-Trihydroxy-5beta-24-oxocholestanoyl-CoA + NADH + H+ (R04812, EC 1.1.1.-). Catalysed by (3R)-3-hydroxyacyl-CoA dehydrogenase / 3a,7a,12a-trihydroxy-5b-cholest-24-enoyl-CoA hydratase / enoyl-CoA hydratase 2: HSD17B4.
4) 3alpha,7alpha,12alpha-Trihydroxy-5beta-24-oxocholestanoyl-CoA <=> Choloyl-CoA. Propanoyl-CoA + Choloyl-CoA <=> CoA + 3alpha,7alpha,12alpha-Trihydroxy-5beta-24-oxocholestanoyl-CoA (R03719, EC 2.3.1.176). Catalysed by sterol carrier protein 2: SCP2.
5) New starting compound: (25S)-3alpha,7alpha-Dihydroxy-5beta-cholestanoyl-CoA <=> (24E)-3alpha,7alpha-Dihydroxy-5beta-cholest-24-enoyl-CoA. (25S)-3alpha,7alpha-Dihydroxy-5beta-cholestanoyl-CoA + Acceptor <=> (24E)-3alpha,7alpha-Dihydroxy-5beta-cholest-24-enoyl-CoA + Reduced acceptor (R08740, EC 1.17.99.3). Catalysed by 3alpha,7alpha,12alpha-trihydroxy-5beta-cholestanoyl-CoA 24-hydroxylase: ACOX2.
6) (24E)-3alpha,7alpha-Dihydroxy-5beta-cholest-24-enoyl-CoA <=> (24R,25R)-3alpha,7alpha,24-Trihydroxy-5beta-cholestanoyl-CoA. (24E)-3alpha,7alpha-Dihydroxy-5beta-cholest-24-enoyl-CoA + H2O <=> (24R,25R)-3alpha,7alpha,24-Trihydroxy-5beta-cholestanoyl-CoA (R04809, EC 4.2.1.107). Catalysed by (3R)-3-hydroxyacyl-CoA dehydrogenase / 3a,7a,12a-trihydroxy-5b-cholest-24-enoyl-CoA hydratase / enoyl-CoA hydratase 2: HSD17B4.
7) (24R,25R)-3alpha,7alpha,24-Trihydroxy-5beta-cholestanoyl-CoA <=> 3alpha,7alpha-Dihydroxy-5beta-24-oxocholestanoyl-CoA. (24R,25R)-3alpha,7alpha,24-Trihydroxy-5beta-cholestanoyl-CoA + NAD+ <=> 3alpha,7alpha-Dihydroxy-5beta-24-oxocholestanoyl-CoA + NADH + H+ (R04810, EC 1.1.1.-). Catalysed by (3R)-3-hydroxyacyl-CoA dehydrogenase / 3a,7a,12a-trihydroxy-5b-cholest-24-enoyl-CoA hydratase / enoyl-CoA hydratase 2: HSD17B4.
8) 3alpha,7alpha-Dihydroxy-5beta-24-oxocholestanoyl-CoA <=> Chenodeoxycholoyl-CoA. Propanoyl-CoA + Chenodeoxycholoyl-CoA <=> CoA + 3alpha,7alpha-Dihydroxy-5beta-24-oxocholestanoyl-CoA (R04811, EC 2.3.1.176). Catalysed by sterol carrier protein 2: SCP2.

## NAD biosynthesis, tryptophan => quinolinate => NAD (module M00912, complete in this genome)
1) L-Tryptophan <=> L-Formylkynurenine. L-Tryptophan + Oxygen <=> L-Formylkynurenine (R00678, EC 1.13.11.11, 1.13.11.52). Catalysed by tryptophan 2,3-dioxygenase: TDO2 (116754218); indoleamine 2,3-dioxygenase: IDO1 (116746627), IDO2 (116746850).
2) L-Formylkynurenine <=> L-Kynurenine. L-Formylkynurenine + H2O <=> Formate + L-Kynurenine (R01959, EC 3.5.1.9). Catalysed by arylformamidase: AFMID (116745378).
3) L-Kynurenine <=> 3-Hydroxy-L-kynurenine. L-Kynurenine + Oxygen + NADPH + H+ <=> 3-Hydroxy-L-kynurenine + NADP+ + H2O (R01960, EC 1.14.13.9). Catalysed by kynurenine 3-monooxygenase: KMO (116757321).
4) 3-Hydroxy-L-kynurenine <=> 3-Hydroxyanthranilate. 3-Hydroxy-L-kynurenine + H2O <=> 3-Hydroxyanthranilate + L-Alanine (R02668, EC 3.7.1.3). Catalysed by kynureninase: KYNU (116756920).
5) 3-Hydroxyanthranilate <=> 2-Amino-3-carboxymuconate semialdehyde. 3-Hydroxyanthranilate + Oxygen <=> 2-Amino-3-carboxymuconate semialdehyde (R02665, EC 1.13.11.6). Catalysed by 3-hydroxyanthranilate 3,4-dioxygenase: HAAO (116764573).
6) 2-Amino-3-carboxymuconate semialdehyde <=> Quinolinate. Quinolinate + H2O <=> 2-Amino-3-carboxymuconate semialdehyde (R04293). Non-enzymatic.
7) Quinolinate <=> Nicotinate D-ribonucleotide. Nicotinate D-ribonucleotide + Diphosphate + CO2 <=> Quinolinate + 5-Phospho-alpha-D-ribose 1-diphosphate (R03348, EC 2.4.2.19). Catalysed by nicotinate-nucleotide pyrophosphorylase (carboxylating): QPRT (116740684).
8) Nicotinate D-ribonucleotide <=> Deamino-NAD+. ATP + Nicotinate D-ribonucleotide <=> Diphosphate + Deamino-NAD+ (R03005, EC 2.7.7.1, 2.7.7.18). Catalysed by nicotinamide mononucleotide adenylyltransferase: NMNAT1 (116753260), NMNAT3 (116753271), NMNAT2 (116754078).
9) Deamino-NAD+ <=> NAD+. ATP + Deamino-NAD+ + L-Glutamine + H2O <=> AMP + Diphosphate + NAD+ + L-Glutamate (R00257, EC 6.3.5.1). Catalysed by NAD+ synthase (glutamine-hydrolysing): NADSYN1 (116757382).

## C19-Steroid hormone biosynthesis (androgen backdoor pathway), pregnenolone => androsterone => dihydrotestosterone (module M00977, complete in this genome)
1) Pregnenolone <=> 17alpha-Hydroxypregnenolone. Pregnenolone + [Reduced NADPH---hemoprotein reductase] + Oxygen <=> 17alpha-Hydroxypregnenolone + [Oxidized NADPH---hemoprotein reductase] + H2O (R03783, EC 1.14.14.19). Catalysed by steroid 17alpha-monooxygenase / 17alpha-hydroxyprogesterone deacetylase: 116741612.
2) 17alpha-Hydroxypregnenolone <=> 17alpha-Hydroxyprogesterone. 17alpha-Hydroxypregnenolone + NAD+ <=> 17alpha-Hydroxyprogesterone + NADH + H+ (R03327, EC 1.1.1.145, 5.3.3.1). Catalysed by 3beta-hydroxy-Delta5-steroid dehydrogenase / steroid Delta-isomerase: 116758472.
3) 17alpha-Hydroxyprogesterone <=> 5alpha-Pregnan-17alpha-ol-3,20-dione. 5alpha-Pregnan-17alpha-ol-3,20-dione + NADP+ <=> 17alpha-Hydroxyprogesterone + NADPH + H+ (R13215, EC 1.3.1.22). Catalysed by 3-oxo-5-alpha-steroid 4-dehydrogenase 1: SRD5A1 (116751299).
4) 5alpha-Pregnan-17alpha-ol-3,20-dione <=> 5alpha-Pregnane-3alpha,17alpha-diol-20-one. 5alpha-Pregnan-17alpha-ol-3,20-dione + NADH + H+ <=> 5alpha-Pregnane-3alpha,17alpha-diol-20-one + NAD+ (R13216, EC 1.1.1.239). Catalysed by 17beta-estradiol 17-dehydrogenase / all-trans-retinol dehydrogenase (NAD+) / 3alpha(17beta)-hydroxysteroid dehydrogenase (NAD+): 116761374.
5) 5alpha-Pregnane-3alpha,17alpha-diol-20-one <=> Androsterone. 5alpha-Pregnane-3alpha,17alpha-diol-20-one + [Reduced NADPH---hemoprotein reductase] + Oxygen <=> Androsterone + Acetate + [Oxidized NADPH---hemoprotein reductase] + H2O (R13218, EC 1.14.14.32). Catalysed by steroid 17alpha-monooxygenase / 17alpha-hydroxyprogesterone deacetylase: 116741612.
6) Androsterone <=> Androstan-3alpha,17beta-diol. Androstan-3alpha,17beta-diol + NAD+ <=> Androsterone + NADH + H+ (R13039, EC 1.1.1.51). Catalysed by aldo-keto reductase family 1 member C3: 116748968, 116749098. Alternatively: Androsterone + NADPH + H+ <=> Androstan-3alpha,17beta-diol + NADP+ (R13219, EC 1.1.1.51, 1.1.1.64). Catalysed by aldo-keto reductase family 1 member C3: 116748968, 116749098; testosterone 17beta-dehydrogenase (NADP+): HSD17B3 (116755033).
7) Androstan-3alpha,17beta-diol <=> Dihydrotestosterone. Androstan-3alpha,17beta-diol + NAD+ <=> Dihydrotestosterone + NADH + H+ (R04330, EC 1.1.1.239, 1.1.1.-). Catalysed by 17beta-estradiol 17-dehydrogenase / all-trans-retinol dehydrogenase (NAD+) / 3alpha(17beta)-hydroxysteroid dehydrogenase (NAD+): 116761374; 11-cis-retinol dehydrogenase / 3alpha-hydroxysteroid dehydrogenase: RDH5 (116761093); retinol dehydrogenase / 3alpha-hydroxysteroid dehydrogenase: DHRS9 (116756994).

## Ubiquinone biosynthesis, eukaryotes, 4-hydroxybenzoate + polyprenyl-PP => ubiquinone (module M00128, complete in this genome)
1) 4-Hydroxybenzoate + all-trans-Polyprenyl diphosphate <=> 4-Hydroxy-3-polyprenylbenzoate. all-trans-Polyprenyl diphosphate + 4-Hydroxybenzoate <=> 4-Hydroxy-3-polyprenylbenzoate + Diphosphate (R05000, EC 2.5.1.39). Catalysed by 4-hydroxybenzoate polyprenyltransferase: 116744760, COQ2 (116754663).
2) 4-Hydroxy-3-polyprenylbenzoate <=> 3,4-Dihydroxy-5-polyprenylbenzoate. 4-Hydroxy-3-polyprenylbenzoate + 2 Reduced [2Fe-2S] ferredoxin + Oxygen + 2 H+ <=> 3,4-Dihydroxy-5-polyprenylbenzoate + 2 Oxidized [2Fe-2S] ferredoxin + H2O (R08770, EC 1.14.15.45). Catalysed by 4-hydroxy-3-polyprenylbenzoate 5-hydroxylase / 2-methoxy-6-polyprenylphenol 4-hydroxylase: COQ6 (116748372).
3) 3,4-Dihydroxy-5-polyprenylbenzoate <=> 3-Methoxy-4-hydroxy-5-polyprenylbenzoate. 3,4-Dihydroxy-5-polyprenylbenzoate + S-Adenosyl-L-methionine <=> 3-Methoxy-4-hydroxy-5-polyprenylbenzoate + S-Adenosyl-L-homocysteine (R08771, EC 2.1.1.114). Catalysed by polyprenyldihydroxybenzoate methyltransferase / 3-demethylubiquinol 3-O-methyltransferase: COQ3 (116763631).
4) 3-Methoxy-4-hydroxy-5-polyprenylbenzoate <=> 2-Polyprenyl-6-methoxyphenol. 3-Methoxy-4-hydroxy-5-polyprenylbenzoate <=> 2-Polyprenyl-6-methoxyphenol + CO2 (R08772, EC 4.1.1.130). Catalysed by 4-hydroxy-3-methoxy-5-polyprenylbenzoate decarboxylase: COQ4 (116755410).
5) 2-Polyprenyl-6-methoxyphenol <=> 2-Methoxy-6-all-trans-polyprenyl-1,4-benzoquinol. 2-Polyprenyl-6-methoxyphenol + 2 Reduced [2Fe-2S] ferredoxin + Oxygen + 2 H+ <=> 2-Methoxy-6-all-trans-polyprenyl-1,4-benzoquinol + 2 Oxidized [2Fe-2S] ferredoxin + H2O (R13426, EC 1.14.15.46). Catalysed by 4-hydroxy-3-polyprenylbenzoate 5-hydroxylase / 2-methoxy-6-polyprenylphenol 4-hydroxylase: COQ6.
6) 2-Methoxy-6-all-trans-polyprenyl-1,4-benzoquinol <=> 5-Methoxy-2-methyl-3-(all-trans-polyprenyl)benzene-1,4-diol. S-Adenosyl-L-methionine + 2-Methoxy-6-all-trans-polyprenyl-1,4-benzoquinol <=> S-Adenosyl-L-homocysteine + 5-Methoxy-2-methyl-3-(all-trans-polyprenyl)benzene-1,4-diol (R09737, EC 2.1.1.201). Catalysed by 2-methoxy-6-polyprenyl-1,4-benzoquinol methylase: COQ5 (116738748).
7) 5-Methoxy-2-methyl-3-(all-trans-polyprenyl)benzene-1,4-diol => 2-Polyprenyl-3-methyl-6-methoxy-1,4-benzoquinone. Reaction R13456. No gene is listed for this step.
8) 2-Polyprenyl-3-methyl-6-methoxy-1,4-benzoquinone <=> 2-Polyprenyl-3-methyl-5-hydroxy-6-methoxy-1,4-benzoquinone. 2-Polyprenyl-3-methyl-6-methoxy-1,4-benzoquinone + NADH + Oxygen <=> 2-Polyprenyl-3-methyl-5-hydroxy-6-methoxy-1,4-benzoquinone + NAD+ + H2O (R13408, EC 1.14.13.253). Catalysed by 3-demethoxyubiquinone 3-hydroxylase (NADH): COQ7 (116740598).
9) 2-Polyprenyl-3-methyl-5-hydroxy-6-methoxy-1,4-benzoquinone <=> Ubiquinone. 2-Polyprenyl-3-methyl-5-hydroxy-6-methoxy-1,4-benzoquinone + S-Adenosyl-L-methionine <=> Ubiquinone + S-Adenosyl-L-homocysteine (R08781, EC 2.1.1.64). Catalysed by polyprenyldihydroxybenzoate methyltransferase / 3-demethylubiquinol 3-O-methyltransferase: COQ3.

## Ascorbate biosynthesis, animals, glucose-1P => ascorbate (module M00129, complete in this genome)
1) D-Glucose 1-phosphate <=> UDP-glucose. UTP + D-Glucose 1-phosphate <=> Diphosphate + UDP-glucose (R00289, EC 2.7.7.9). Catalysed by UTP--glucose-1-phosphate uridylyltransferase: UGP2 (116764108).
2) UDP-glucose <=> UDP-glucuronate. Reaction R00286 (UGDH), as in step 1 of module M00014.
3) UDP-glucuronate <=> beta-D-Glucuronoside. Reaction R01383 (116753975, 116754756, 116754758, 116757118), as in step 2 of module M00014.
4) beta-D-Glucuronoside <=> D-Glucuronate. Reaction R01478 (GUSB, KL), as in step 3 of module M00014.
5) D-Glucuronate <=> L-Gulonate. Reaction R01481 (AKR1A1), as in step 4 of module M00014.
6) L-Gulonate <=> L-Gulono-1,4-lactone. L-Gulono-1,4-lactone + H2O <=> L-Gulonate (R02933, EC 3.1.1.17). Catalysed by gluconolactonase: RGN (116747423).
